De Novo Triacylglycerol Biosynthesis TG(18:2(9Z,12Z)/16:1(9Z)/18:4(6Z,9Z,12Z,15Z)) (SMP0024221, PW025096)

Organism: Homo sapiens
Category: Metabolic

Summary
A triglyceride (TG, triacylglycerol, TAG, or triacylglyceride) is an ester derived from glycerol and three fatty acids. Triglycerides are the main constituents of body fat in humans and other animals, as well as vegetable fat. They are also present in the blood to enable the bidirectional transference of adipose fat and blood glucose from the liver, and are a major component of human skin oils. (Wikipedia) De novo biosynthesis of triglycerides is also known as the phosphatidic acid pathway, and it is mainly associated with the liver and adipose tissue. All membrane-localized enzymes are coloured dark green in the image. First, dihydroxyacetone phosphate (or glycerone phosphate) from glycolysis is used by the cytosolic enzyme glycerol-3-phosphate dehydrogenase [NAD(+)] to synthesize sn-glycerol 3-phosphate. Second, the mitochondrial outer membrane enzyme glycerol-3-phosphate acyltransferase esterifies an acyl-group to the sn-1 position of sn-glycerol 3-phosphate to form 1-acyl-sn-glycerol 3-phosphate (lysophosphatidic acid or LPA). The next three steps are localized to the endoplasmic reticulum membrane. The enzyme 1-acyl-sn-glycerol-3-phosphate acyltransferase converts LPA into phosphatidic acid (1,2-diacyl-sn-glycerol 3-phosphate) by esterifying an acyl-group to the sn-2 position of the glycerol backbone. Next, magnesium-dependent phosphatidate phosphatase catalyzes the conversion of phosphatidic acid into diacylglycerol. Last, the enzyme diacylglycerol O-acyltransferase synthesizes triacylglycerol from diacylglycerol and a fatty acyl-CoA.

Reactions and transport
1. NADH + Dihydroxyacetone phosphate + Hydrogen Ion => NAD + Glycerol 3-phosphate; enzyme: Glycerol-3-phosphate dehydrogenase [NAD(+)], cytoplasmic (GPD1)
2. Linoleoyl-CoA + Glycerol 3-phosphate => Coenzyme A + LPA(18:2(9Z,12Z)/0:0); enzyme: Glycerol-3-phosphate acyltransferase 1, mitochondrial (GPAM)
3. LPA(18:2(9Z,12Z)/0:0) + Palmitoleyl-CoA => Coenzyme A + PA(18:2(9Z,12Z)/16:1(9Z)); enzyme: 1-acyl-sn-glycerol-3-phosphate acyltransferase alpha (AGPAT1)
4. Water + PA(18:2(9Z,12Z)/16:1(9Z)) => DG(18:2(9Z,12Z)/16:1(9Z)/0:0) + Phosphate; enzyme: Phosphatidate phosphatase LPIN1 (LPIN1)
5. DG(18:2(9Z,12Z)/16:1(9Z)/0:0) + Stearidonoyl-CoA => Coenzyme A + TG(18:2(9Z,12Z)/16:1(9Z)/18:4(6Z,9Z,12Z,15Z)); enzyme: Diacylglycerol O-acyltransferase 1 (DGAT1)

Linked pathways
Glycolysis via Dihydroxyacetone phosphate

Proteins
Glycerol-3-phosphate acyltransferase 1, mitochondrial (GPAM, Q9HCL2); Glycerol-3-phosphate dehydrogenase [NAD(+)], cytoplasmic (GPD1, P21695); 1-acyl-sn-glycerol-3-phosphate acyltransferase alpha (AGPAT1, Q99943); Diacylglycerol O-acyltransferase 1 (DGAT1, O75907); Phosphatidate phosphatase LPIN1 (LPIN1, Q14693)

Metabolites
Coenzyme A; DG(18:2(9Z,12Z)/16:1(9Z)/0:0); Dihydroxyacetone phosphate; Glycerol 3-phosphate; Hydrogen Ion; LPA(18:2(9Z,12Z)/0:0); Linoleoyl-CoA; NAD; NADH; PA(18:2(9Z,12Z)/16:1(9Z)); Palmitoleyl-CoA; Phosphate; Stearidonoyl-CoA; TG(18:2(9Z,12Z)/16:1(9Z)/18:4(6Z,9Z,12Z,15Z)); Water

References
PMID 18238778, PMID 21873652, PMID 16214399, PMID 8944226, PMID 24549054, PMID 7772607, PMID 14702039, PMID 17974005